Cardiolipin Biosynthesis CL(13:0/13:0/a-17:0/25:0) (PW226994)

Organism: Homo sapiens
Category: Metabolic

Description
Cardiolipin (CL) is an important component of the inner mitochondrial membrane where it constitutes about 20% of the total lipid composition. It is essential for the optimal function of numerous enzymes that are involved in mitochondrial energy metabolism (Wikipedia). Cardiolipin biosynthesis occurs mainly in the mitochondria, but there also exists an alternative synthesis route for CDP-diacylglycerol that takes place in the endoplasmic reticulum. This second route may supplement this pathway. All membrane-localized enzymes are coloured dark green in the image. First, dihydroxyacetone phosphate (or glycerone phosphate) from glycolysis is used by the cytosolic enzyme glycerol-3-phosphate dehydrogenase [NAD(+)] to synthesize sn-glycerol 3-phosphate. Second, the mitochondrial outer membrane enzyme glycerol-3-phosphate acyltransferase esterifies an acyl-group to the sn-1 position of sn-glycerol 3-phosphate to form 1-acyl-sn-glycerol 3-phosphate (lysophosphatidic acid or LPA). Third, the enzyme 1-acyl-sn-glycerol-3-phosphate acyltransferase converts LPA into phosphatidic acid (PA or 1,2-diacyl-sn-glycerol 3-phosphate) by esterifying an acyl-group to the sn-2 position of the glycerol backbone. PA is then transferred to the inner mitochondrial membrane to continue cardiolipin synthesis. Fourth, magnesium-dependent phosphatidate cytidylyltransferase catalyzes the conversion of PA into CDP-diacylglycerol. Fifth, CDP-diacylglycerol--glycerol-3-phosphate 3-phosphatidyltransferase synthesizes phosphatidylglycerophosphate (PGP). Sixth, phosphatidylglycerophosphatase and protein-tyrosine phosphatase dephosphorylates PGP to form phosphatidylglycerol (PG). Last, cardiolipin synthase catalyzes the synthesis of cardiolipin by transferring a phosphatidyl group from a second CDP-diacylglycerol to PG. It requires a divalent metal cation cofactor.

References
PMID 16678169, PMID 21173190, PMID 22409430, PMID 18238778